Cofactor and Prosthetic Group Biosynthesis in an organism or community that the file does not name
Subsystem of bin48.mdl (vicru93/Community-scale-metabolic-modelling-in-AD), a genome-scale metabolic model of an organism or community that the file does not name. It holds 5 reactions.
The model file names no subsystems; reactions are grouped by the subsystem or pathway that their identifiers have in BiGG, VMH, KEGG or MetaCyc, so a group may be only a fragment of its pathway.

- Succinylbenzoyl-CoA → CoA + 1-4-Dihydroxy-2-naphthoate in the cytosol. O-Succinylbenzoyl-CoA 1,4-dihydroxy-2-naphthoate-lyase (EC 4.1.3.36), no gene assigned.
- 2-Octaprenyl-6-methoxyphenol + 3 H2O + 2 ATP + NAD → 2-Octaprenyl-6-methoxy-1,4-benzoquinol + NADH + 2 ADP + 2 Phosphate + 3 H+ in the cytosol. 2-octaprenyl-6-methoxyphenol hydroxylase (anaerobic), no gene assigned.
- NADH + H+ + 2-C-methyl-D-erythritol2-4-cyclodiphosphate → H2O + NAD + 1-Hydroxy-2-methyl-2-butenyl 4-diphosphate in the cytosol. 2C-methyl-D-erythritol 2,4 cyclodiphosphate dehydratase, no gene assigned.
- 2-Octaprenyl3-methyl-6-methoxy- 1,4-benzoquinol + 3 H2O + 2 ATP + NAD → NADH + 2 ADP + 2 Phosphate + 3 H+ + 2-Octaprenyl-3-methyl-5-hydroxy-6-methoxy-1,4-benzoquinol in the cytosol. 2-Octaprenyl-3-methyl-6-methoxy-1,4-benzoquinol hydroxylase (anaerobic), no gene assigned.
- 2-Octaprenylphenol + 3 H2O + 2 ATP + NAD → 2-Octaprenyl-6-hydroxyphenol + NADH + 2 ADP + 2 Phosphate + 3 H+ in the cytosol. 2-Octaprenylphenol hydroxylase (anaerobic), no gene assigned.